Lysine metabolism in an organism or community that the file does not name
Subsystem of SRR9206471.asm1 (Gibbons-Lab/2021_microbiome_course_data), a genome-scale metabolic model of an organism or community that the file does not name. It holds 7 reactions and 2 genes.
The model file names no subsystems; reactions are grouped by the subsystem or pathway that their identifiers have in BiGG, VMH, KEGG or MetaCyc, so a group may be only a fragment of its pathway.

1. L-aminoadipate-semialdehyde dehydrogenase (NADH) (AASAD3), EC 1.2.1.31
   L 2 Aminoadipate 6 semialdehyde + H2O + NAD+ => L 2 Aminoadipate + 2 H+ + NADH  (cytosol)

2. 2 aminoadipate transaminase (AATA), EC 2.6.1.39
   2 Oxoadipate + L-Glutamate <=> L 2 Aminoadipate + 2-Oxoglutarate  (cytosol)
   Genes: k141_32_30

3. 5-aminopentanoate:2-oxoglutarate aminotransferase (APTNAT), EC 2.6.1.48
   5-Aminopentanoate + 2-Oxoglutarate <=> L-Glutamate + 5-Oxopentanoate  (cytosol)
   Genes: k141_15_13

4. Glutarate-semialdehyde:NAD+ oxidoreductase (OXPTNDH), EC 1.2.1.20
   H2O + NAD+ + 5-Oxopentanoate <=> Glutarate + 2 H+ + NADH  (cytosol)

5. Glutarate hydroxylase (GLUTARH)
   2-Oxoglutarate + Glutarate + O2 => (S)-2-Hydroxyglutarate + CO2 + Succinate  (cytosol)

6. Cadaverine aminotranferase (DAPAT)
   1,5-Diaminopentane + 2-Oxoglutarate => L-Glutamate + H2O + H+ + Piperideine  (cytosol)

7. Piperideine dehydrogenase (PPRDNDH), EC 1.5.1
   2 H2O + NAD+ + Piperideine => 5-Aminopentanoate + H+ + NADH  (cytosol)

Genes: k141_32_30, k141_15_13